Glycolysis / Gluconeogenesis in Geobacter uraniireducens (strain Rf4)
Subsystem of Path2Models BMID000000140962, a genome-scale metabolic model of Geobacter uraniireducens (strain Rf4). It holds 42 reactions and 91 genes.
The model assigns no subsystems; reactions are grouped by the KEGG pathway of their KEGG reaction, so a group may be only a fragment of its pathway. Arrows are two-way because the pipeline did not curate directions.

reaction | equation | compartment | EC | gene rule | PMID
MNXR39694_i: ATP:D-fructose-6-phosphate 1-phosphotransferase | H(+) + D-fructofuranose 1,6-bisphosphate(4-) + ADP <-> ATP + beta-D-fructofuranose 6-phosphate(2-) | intracellular | 2.7.1.11 | Gura_1703 or Gura_2076 or Gura_2657 or Gura_2378 or MetaCyc_GI6A_1724_MONOMER or MetaCyc_GI6A_2103_MONOMER | -
MNXR39683_i: D-Fructose-1,6-bisphosphate 1-phosphohydrolase | H2O + D-fructofuranose 1,6-bisphosphate(4-) <-> beta-D-fructofuranose 6-phosphate(2-) + phosphate | intracellular | 3.1.3.11 | Gura_2378 or Gura_1703 or Gura_2076 or Gura_2657 or MetaCyc_GI6A_2415_MONOMER | -
MNXR35757_i: alpha-D-Glucose 6-phosphate ketol-isomerase | beta-D-fructofuranose 6-phosphate(2-) <-> alpha-D-glucose 6-phosphate(2-) | intracellular | 5.3.1.9 | Gura_3752 or MetaCyc_GI6A_3803_MONOMER | -
MNXR34277_i: alpha-D-Glucose 1-phosphate 1,6-phosphomutase | alpha-D-glucose 6-phosphate(2-) <-> alpha-D-glucose 1-phosphate(2-) | intracellular | 5.4.2.10, 5.4.2.2, 5.4.2.5, 5.4.2.6, 5.4.2.8 | Gura_2654 or MetaCyc_GI6A_1852_MONOMER or MetaCyc_GI6A_2694_MONOMER or MetaCyc_GI6A_4440_MONOMER | -
MNXR6501_i: alpha-D-Glucose 6-phosphate ketol-isomerase | alpha-D-glucose 6-phosphate(2-) <-> beta-D-glucose 6-phosphate(2-) | intracellular | 5.1.3.15, 5.3.1.9 | Gura_3752 | -
MNXR31472_i: D-glucose-6-phosphate aldose-ketose-isomerase | beta-D-fructofuranose 6-phosphate(2-) <-> beta-D-glucose 6-phosphate(2-) | intracellular | 5.3.1.9 | Gura_3752 or MetaCyc_GI6A_3803_MONOMER | -
MNXR5673_i: ATP:beta-D-glucose 6-phosphotransferase | H(+) + beta-D-glucose 6-phosphate(2-) + ADP <-> beta-D-glucose + ATP | intracellular | 2.7.1.1, 2.7.1.2 | Gura_2075 or MetaCyc_GI6A_2102_MONOMER | -
MNXR14975_i: Polyphosphate:D-glucose 6-phosphotransferase | beta-D-glucose + an oligophosphate <-> an oligophosphate + beta-D-glucose 6-phosphate(2-) | intracellular | 2.7.1.63 | Gura_2075 | -
MNXR14977_i: Polyphosphate:D-glucose 6-phosphotransferase | an oligophosphate + alpha-D-glucose <-> an oligophosphate + alpha-D-glucose 6-phosphate(2-) | intracellular | 2.7.1.63 | Gura_2075 | -
MNXR14890_i: ATP:alpha-D-glucose 6-phosphotransferase | H(+) + alpha-D-glucose 6-phosphate(2-) + ADP <-> ATP + alpha-D-glucose | intracellular | 2.7.1.1, 2.7.1.2 | Gura_2075 | -
MNXR14892_i: alpha-D-Glucose 6-phosphate phosphohydrolase | H2O + alpha-D-glucose 6-phosphate(2-) <-> phosphate + alpha-D-glucose | intracellular | 3.1.3.9 | Gura_2075 | -
MNXR18584_i: ADP:D-glucose 6-phosphotransferase | H(+) + AMP + alpha-D-glucose 6-phosphate(2-) <-> ADP + alpha-D-glucose | intracellular | 2.7.1.147 | Gura_2075 | -
MNXR6549_i: D-glucose 1-epimerase | beta-D-glucose <-> alpha-D-glucose | intracellular | 5.1.3.3 | - | -
MNXR18585_i: ADP:D-glucose 6-phosphotransferase | H(+) + AMP + beta-D-glucose 6-phosphate(2-) <-> beta-D-glucose + ADP | intracellular | 2.7.1.147 | Gura_2075 | -
MNXR39702_i: ADP:D-fructose-6-phosphate 1-phosphotransferase | H(+) + AMP + D-fructofuranose 1,6-bisphosphate(4-) <-> ADP + beta-D-fructofuranose 6-phosphate(2-) | intracellular | 2.7.1.146 | Gura_1703 or Gura_2076 or Gura_2378 or Gura_2657 | -
MNXR4189_i: ATP:3-phospho-D-glycerate 1-phosphotransferase | 3-phosphonato-D-glyceroyl phosphate(4-) + ADP <-> 3-phospho-D-glycerate + ATP | intracellular | 2.7.2.3 | Gura_2060 or MetaCyc_GI6A_2087_MONOMER | -
MNXR4195_i: 2-Phospho-D-glycerate 2,3-phosphomutase | 3-phospho-D-glycerate <-> 2-phospho-D-glycerate | intracellular | 5.4.2.1, 5.4.2.4 | Gura_1007 or Gura_2382 or Gura_4127 or MetaCyc_GI6A_1016_MONOMER or MetaCyc_GI6A_4240_MONOMER or MetaCyc_GI6A_2419_MONOMER or MetaCyc_GI6A_4182_MONOMER | -
MNXR1898_i: 2-phospho-D-glycerate hydro-lyase (phosphoenolpyruvate-forming) | H2O + phosphoenolpyruvate <-> 2-phospho-D-glycerate | intracellular | 4.2.1.11 | Gura_1780 or MetaCyc_GI6A_1801_MONOMER | -
MNXR8399_i: D-glyceraldehyde-3-phosphate:ferredoxin oxidoreductase | 2 H(+) + 3-phospho-D-glycerate + 2 reduced ferredoxin <-> 2 oxidized ferredoxin + H2O + D-glyceraldehyde 3-phosphate | intracellular | 1.2.7.5, 1.2.7.6 | Gura_1195 or Gura_2421 or Gura_3269 or Gura_3550 | -
MNXR2549_i: D-glyceraldehyde-3-phosphate:NAD+ oxidoreductase (phosphorylating) | H(+) + NADH(2-) + 3-phosphonato-D-glyceroyl phosphate(4-) <-> D-glyceraldehyde 3-phosphate + NAD(+) + phosphate | intracellular | 1.2.1.12, 1.2.1.13, 1.2.1.59 | Gura_1570 or Gura_2061 or Gura_2659 or Gura_4250 or MetaCyc_GI6A_1591_MONOMER or MetaCyc_GI6A_2088_MONOMER or MetaCyc_GI6A_2699_MONOMER or MetaCyc_GI6A_4305_MONOMER | -
MNXR5115_i: D-glyceraldehyde-3-phosphate aldose-ketose-isomerase | glycerone phosphate <-> D-glyceraldehyde 3-phosphate | intracellular | 5.3.1.1 | Gura_2059 or MetaCyc_GI6A_2086_MONOMER | -
MNXR2550_i: D-glyceraldehyde-3-phosphate:NADP+ oxidoreductase (phosphorylating) | H(+) + 3-phosphonato-D-glyceroyl phosphate(4-) + NADPH <-> NADP(+) + D-glyceraldehyde 3-phosphate + phosphate | intracellular | 1.2.1.13, 1.2.1.59 | Gura_1570 or Gura_2061 or Gura_2659 or Gura_4250 | -
MNXR6972_i: D-glyceraldehyde 3-phosphate:NADP+ oxidoreductase | H2O + NADP(+) + D-glyceraldehyde 3-phosphate <-> 2 H(+) + 3-phospho-D-glycerate + NADPH | intracellular | 1.2.1.9 | Gura_1195 or Gura_2421 or Gura_3269 or Gura_3550 | -
MNXR2184_i: D-fructose-1,6-bisphosphate D-glyceraldehyde-3-phosphate-lyase (glycerone-phosphate-forming) | D-fructofuranose 1,6-bisphosphate(4-) <-> D-glyceraldehyde 3-phosphate + glycerone phosphate | intracellular | 4.1.2.13 | - | -
MNXR658_i: Acetaldehyde:NADP+ oxidoreductase | H2O + NADP(+) + acetaldehyde <-> 2 H(+) + acetate + NADPH | intracellular | 1.2.1.3, 1.2.1.4, 1.2.1.5 | Gura_3314 | -
MNXR657_i: Acetaldehyde:NAD+ oxidoreductase | H2O + acetaldehyde + NAD(+) <-> 2 H(+) + NADH(2-) + acetate | intracellular | 1.17.1.4, 1.2.1.18, 1.2.1.19, 1.2.1.21, 1.2.1.22, 1.2.1.24, 1.2.1.28, 1.2.1.3, 1.2.1.31, 1.2.1.32, 1.2.1.36, 1.2.1.39, 1.2.1.41, 1.2.1.46, 1.2.1.47, 1.2.1.48, 1.2.1.5, 1.2.1.69, 1.2.1.8, 1.5.1.12 | Gura_3314 or MetaCyc_GI6A_1042_MONOMER or MetaCyc_GI6A_1599_MONOMER or MetaCyc_GI6A_3362_MONOMER or MetaCyc_GI6A_3587_MONOMER | -
MNXR453_i: Acetate:CoA ligase (AMP-forming) | diphosphate(3-) + AMP + acetyl-CoA(4-) <-> CoA + acetate + ATP | intracellular | 6.2.1.1 | Gura_1608 or MetaCyc_GI6A_1629_MONOMER | -
MNXR9724_i: Acetate:CoA ligase (ADP-forming) | CoA + acetate + ATP <-> acetyl-CoA(4-) + ADP + phosphate | intracellular | 6.2.1.13 | Gura_1608 or MetaCyc_GI6A_2940_MONOMER | -
MNXR15075_i: acetyl-CoA:enzyme N6-(dihydrolipoyl)lysine S-acetyltransferase | dihydrolipoylprotein + acetyl-CoA(4-) <-> CoA + [Dihydrolipoyllysine-residue acetyltransferase] S-acetyldihydrolipoyllysine | intracellular | 2.3.1.12 | Gura_1268 or Gura_1611 or Gura_2898 or Gura_1264 or Gura_1266 or Gura_1267 or Gura_1609 or Gura_1610 or Gura_2899 or Gura_2900 | -
MNXR59470_i: R03270 | H(+) + [Dihydrolipoyllysine-residue acetyltransferase] S-acetyldihydrolipoyllysine + Thiamine diphosphate <-> 2-Hydroxyethyl-ThPP + Enzyme N6-(lipoyl)lysine | intracellular | 1.2.4.1 | Gura_1266 or Gura_1267 or Gura_1609 or Gura_1610 or Gura_2899 or Gura_2900 or Gura_1264 or Gura_1268 or Gura_1611 or Gura_2898 | -
MNXR59103_i: pyruvate:thiamin diphosphate acetaldehydetransferase (decarboxylating) | H(+) + H(+) + pyruvate + Thiamine diphosphate <-> CO(2) + 2-Hydroxyethyl-ThPP | intracellular | 1.2.4.1, 2.2.1.6, 4.1.1.1 | Gura_1266 or Gura_1267 or Gura_1609 or Gura_1610 or Gura_2899 or Gura_2900 or Gura_0620 or Gura_3719 or Gura_3720 or Gura_1264 or Gura_1268 or Gura_1611 or Gura_2898 or MetaCyc_GI6A_1286_MONOMER or MetaCyc_GI6A_1630_MONOMER or MetaCyc_GI6A_2943_MONOMER | -
MNXR55831_i: GTP:oxaloacetate carboxy-lyase (adding GTP;phosphoenolpyruvate-forming) | H(+) + oxaloacetate + GTP <-> CO(2) + GDP(2-) + phosphoenolpyruvate | intracellular | 4.1.1.32 | Gura_0870 or Gura_0871 or MetaCyc_GI6A_879_MONOMER | -
MNXR57656_i: ITP:oxaloacetate carboxy-lyase (adding ITP; phosphoenolpyruvate-forming) | H(+) + CO(2) + phosphoenolpyruvate + IDP <-> ITP(3-) + oxaloacetate | intracellular | 4.1.1.32, 4.1.1.49 | Gura_0870 or Gura_0871 | -
MNXR4383_i: ATP:oxaloacetate carboxy-lyase (transphosphorylating;phosphoenolpyruvate-forming) | CO(2) + ADP + phosphoenolpyruvate <-> ATP + oxaloacetate | intracellular | 4.1.1.49 | Gura_0871 or Gura_0870 or MetaCyc_GI6A_880_MONOMER | -
MNXR56605_i: pyruvate:ferredoxin 2-oxidoreductase (CoA-acetylating) | H(+) + CO(2) + reduced ferredoxin + acetyl-CoA(4-) <-> CoA + oxidized ferredoxin + pyruvate | intracellular | 1.2.7.-, 1.2.7.1 | Gura_1264 or Gura_1266 or Gura_1267 or Gura_1268 or Gura_1609 or Gura_1610 or Gura_1611 or Gura_2898 or Gura_2899 or Gura_2900 or Gura_3483 or Gura_4330 or MetaCyc_GI6A_2219_MONOMER or MetaCyc_GI6A_2270_MONOMER | -
MNXR4545_i: ATP:pyruvate 2-O-phosphotransferase | pyruvate + ATP <-> H(+) + ADP + phosphoenolpyruvate | intracellular | 2.7.1.40 | Gura_2655 or Gura_4409 or Gura_1580 or Gura_1291 or MetaCyc_GI6A_2695_MONOMER or MetaCyc_GI6A_4468_MONOMER | -
MNXR3215_i: (S)-Lactate:NAD+ oxidoreductase | H(+) + NADH(2-) + pyruvate <-> (S)-lactate + NAD(+) | intracellular | 1.1.1.27 | MetaCyc_GI6A_2223_MONOMER | -
MNXR648_i: ethanol:NAD+ oxidoreductase | H(+) + NADH(2-) + acetaldehyde <-> ethanol + NAD(+) | intracellular | 1.1.1.1, 1.1.1.6, 1.1.1.71, 1.1.1.78 | Gura_2420 or Gura_3574 | -
MNXR649_i: Ethanol:NADP+ oxidoreductase | H(+) + NADPH + acetaldehyde <-> ethanol + NADP(+) | intracellular | 1.1.1.1, 1.1.1.184, 1.1.1.191, 1.1.1.2, 1.1.1.21, 1.1.1.215, 1.1.1.263, 1.1.1.265, 1.1.1.283, 1.1.1.71, 1.1.1.72, 1.1.1.79, 1.1.1.91 | Gura_2420 or Gura_3574 | -
MNXR59803_i: ethanol:cytochrome c oxidoreductase | 2 H(+) + 2 ferrocytochrome c + acetaldehyde <-> 2 ferricytochrome c + ethanol | intracellular | 1.1.2.8 | Gura_2420 or Gura_3574 | -
MNXR61040_i: ethanol:cytochrome c oxidoreductase | 2 H(+) + 2 a reduced cytochrome cL + acetaldehyde <-> ethanol + 2 Cytochrome cL | intracellular | 1.1.2.7 | Gura_2420 or Gura_3574 | -
MNXR60456_i: enzyme N6-(dihydrolipoyl)lysine:NAD+ oxidoreductase | H(+) + NADH(2-) + Enzyme N6-(lipoyl)lysine <-> dihydrolipoylprotein + NAD(+) | intracellular | 1.8.1.4 | Gura_1264 or Gura_1260 or Gura_1261 or Gura_2189 or Gura_2190 or Gura_2191 or Gura_2192 or Gura_2237 or Gura_2238 or Gura_2239 or Gura_2240 or Gura_1266 or Gura_1267 or Gura_1268 or Gura_1609 or Gura_1610 or Gura_1611 or Gura_2898 or Gura_2899 or Gura_2900 | -